One subsystem of Generated from BioCyc Pathway/Genome Database (streppneumo/isp), a genome-scale metabolic model of an organism or community that the file does not name: 3 reactions.
The model file names no subsystems; reactions are grouped by the subsystem or pathway that their identifiers have in BiGG, VMH, KEGG or MetaCyc, so a group may be only a fragment of its pathway.

reaction | equation | compartment | EC | gene rule | PMID
RXN-9551 | a petroselinoyl-[acp]: + H2O: H2O <=> petroselinate: C18H33O2 + a holo-[acyl-carrier protein]: | CCO-CYTOSOL | - | - | -
RXN-8391 | a delta4-hexadecenoyl-[acp]: + a malonyl-[acp]: <=> a 3-oxo-petroslinoyl-[acp]: + a holo-[acyl-carrier protein]: + CO2: CO2 | CCO-CYTOSOL | - | - | -
3-oxo-petroslinoyl-[acyl-carrier protein] reductase | a (R)-3-hydroxypetroselinoyl-[acp]: + NADP+: C21H25N7O17P3 <=> a 3-oxo-petroslinoyl-[acp]: + NADPH: C21H26N7O17P3 + H+: H | CCO-CYTOSOL | - | - | -

Subsystem: petroselinate biosynthesis